Model Exported from COBRA Toolbox (Ampholyt/ppa-yli-comparison): Transport Extracellular
Organism: Yarrowia lipolytica CLIB122
113 reactions and 57 genes.

reaction | equation | compartment | EC | gene rule | PMID
5 Aminolevulinate transport in via proton symport | 5 Amino 4 oxopentanoate [extracellular] + H [extracellular] => H [cytoplasm] + 5 Amino 4 oxopentanoate [cytoplasm] | several | - | COBRAProtein46 [YALI0A19558g] | -
8 Amino 7 oxononanoate reversible transport via proton symport | H [extracellular] + 8 Amino 7 oxononanoate [extracellular] <=> H [cytoplasm] + 8 Amino 7 oxononanoate [cytoplasm] | several | - | - | -
L arabinitol transport via passive diffusion | L_Arabinitol [extracellular] <=> L_Arabinitol [cytoplasm] | several | - | - | -
4 aminobutyrate transport in via proton symport | H [extracellular] + 4_Aminobutanoate [extracellular] => H [cytoplasm] + 4_Aminobutanoate [cytoplasm] | several | - | COBRAProtein293 [YALI0D15422g] or COBRAProtein46 [YALI0A19558g] | -
acetate reversible transport via proton symport | H [extracellular] + Acetate [extracellular] <=> H [cytoplasm] + Acetate [cytoplasm] | several | - | COBRAProtein361 [YALI0E04312g] | -
adenine transport in via proton symport | H [extracellular] + Adenine [extracellular] => H [cytoplasm] + Adenine [cytoplasm] | several | - | COBRAProtein636 [YALI0F30569g] or COBRAProtein264 [YALI0D07392g] | -
adenosine transport in via proton symport | H [extracellular] + Adenosine [extracellular] => H [cytoplasm] + Adenosine [cytoplasm] | several | - | - | -
2 oxoglutarate reversible transport via symport | H [extracellular] + 2_Oxoglutarate [extracellular] => H [cytoplasm] + 2_Oxoglutarate [cytoplasm] | several | - | - | -
L alanine reversible transport via proton symport | H [extracellular] + L_Alanine [extracellular] <=> H [cytoplasm] + L_Alanine [cytoplasm] | several | - | COBRAProtein121 [YALI0B16522g] or COBRAProtein153 [YALI0C00451g] or COBRAProtein293 [YALI0D15422g] | -
allantoin irreversible uniport | Allantoin [extracellular] => Allantoin [cytoplasm] | several | - | COBRAProtein254 [YALI0D05621g] | -
allantoate irreversible uniport | Allantoate [extracellular] => Allantoate [cytoplasm] | several | - | COBRAProtein285 [YALI0D13970g] | -
S adenosyl L methionine transport in via proton symport | H [extracellular] + S Adenosyl L methionine [extracellular] => H [cytoplasm] + S Adenosyl L methionine [cytoplasm] | several | - | COBRAProtein121 [YALI0B16522g] | -
D arabinose reversible transport | D_Arabinose [extracellular] <=> D_Arabinose [cytoplasm] | several | - | - | -
L arabinoase extracellular transport | L_Arabinose [extracellular] <=> L_Arabinose [cytoplasm] | several | - | - | -
L arganine reversible transport via proton symport | H [extracellular] + L_Arginine [extracellular] <=> H [cytoplasm] + L_Arginine [cytoplasm] | several | - | COBRAProtein121 [YALI0B16522g] or COBRAProtein132 [YALI0B19338g] or COBRAProtein132 [YALI0B19338g] | -
L asparagine reversible transport via proton symport | H [extracellular] + L_Asparagine [extracellular] <=> H [cytoplasm] + L_Asparagine [cytoplasm] | several | - | COBRAProtein121 [YALI0B16522g] or COBRAProtein153 [YALI0C00451g] | -
L aspartate reversible transport via proton symport | H [extracellular] + L_Aspartate [extracellular] <=> H [cytoplasm] + L_Aspartate [cytoplasm] | several | - | COBRAProtein121 [YALI0B16522g] or COBRAProtein153 [YALI0C00451g] | -
Biotin uptake | H [extracellular] + Biotin [extracellular] => H [cytoplasm] + Biotin [cytoplasm] | several | - | COBRAProtein572 [YALI0F13607g] or COBRAProtein43 [YALI0A18183g] | -
choline transport via proton symport | H [extracellular] + Choline [extracellular] => H [cytoplasm] + Choline [cytoplasm] | several | - | COBRAProtein43 [YALI0A18183g] | -
citrate reversible transport via symport | H [extracellular] + Citrate [extracellular] <=> H [cytoplasm] + Citrate [cytoplasm] | several | - | - | -
L carnitine reversible transport | L_Carnitine [extracellular] <=> L_Carnitine [cytoplasm] | several | - | COBRAProtein181 [YALI0C07678g] | -
cytosine transport in via proton symport | H [extracellular] + Cytosine [extracellular] => H [cytoplasm] + Cytosine [cytoplasm] | several | - | COBRAProtein636 [YALI0F30569g] or COBRAProtein264 [YALI0D07392g] | -
L cysteine reversible transport via proton symport | H [extracellular] + L_Cysteine [extracellular] <=> H [cytoplasm] + L_Cysteine [cytoplasm] | several | - | COBRAProtein121 [YALI0B16522g] | -
cytidine transport in via proton symport | H [extracellular] + Cytidine [extracellular] => H [cytoplasm] + Cytidine [cytoplasm] | several | - | - | -
deoxyadenosine transport in via proton symport | H [extracellular] + Deoxyadenosine [extracellular] => H [cytoplasm] + Deoxyadenosine [cytoplasm] | several | - | - | -
7 8 Diaminononanoate reversible transport via proton symport | H [extracellular] + 7 8 Diaminononanoate [extracellular] <=> H [cytoplasm] + 7 8 Diaminononanoate [cytoplasm] | several | - | - | -
deoxycytidine transport in via proton symport | H [extracellular] + Deoxycytidine [extracellular] => H [cytoplasm] + Deoxycytidine [cytoplasm] | several | - | - | -
deoxyguanosine transport in via proton symport | H [extracellular] + Deoxyguanosine [extracellular] => H [cytoplasm] + Deoxyguanosine [cytoplasm] | several | - | - | -
deoxyinosine transport in via proton symport | H [extracellular] + Deoxyinosine [extracellular] => H [cytoplasm] + Deoxyinosine [cytoplasm] | several | - | - | -
dTTP reversible uniport | dTTP [extracellular] <=> dTTP [cytoplasm] | several | - | - | -
deoxyuridine transport in via proton symport | H [extracellular] + Deoxyuridine [extracellular] => H [cytoplasm] + Deoxyuridine [cytoplasm] | several | - | - | -
ergosterol reversible transport | Ergosterol [extracellular] <=> Ergosterol [cytoplasm] | several | - | COBRAProtein585 [YALI0F17996g] | -
ethanol reversible transport | Ethanol [extracellular] => Ethanol [cytoplasm] | several | - | - | -
formate transport via diffusion | Formate [extracellular] <=> Formate [cytoplasm] | several | - | - | -
D fructose transport in via proton symport | H [extracellular] + D_Fructose [extracellular] => H [cytoplasm] + D_Fructose [cytoplasm] | several | - | COBRAProtein230 [YALI0D00132g] or COBRAProtein236 [YALI0D01111g] or COBRAProtein310 [YALI0D18876g] or COBRAProtein58 [YALI0B01342g] or COBRAProtein457 [YALI0E23287g] or COBRAProtein52 [YALI0B00396g] or COBRAProtein4 [YALI0A01958g] or COBRAProtein15 [YALI0A08998g] | -
fumarate reversible transport via symport | H [extracellular] + Fumarate [extracellular] <=> H [cytoplasm] + Fumarate [cytoplasm] | several | - | - | -
D galactose transport in via proton symport | H [extracellular] + D_Galactose [extracellular] => H [cytoplasm] + D_Galactose [cytoplasm] | several | - | COBRAProtein230 [YALI0D00132g] or COBRAProtein236 [YALI0D01111g] or COBRAProtein310 [YALI0D18876g] or COBRAProtein58 [YALI0B01342g] or COBRAProtein457 [YALI0E23287g] or COBRAProtein52 [YALI0B00396g] or COBRAProtein4 [YALI0A01958g] or COBRAProtein15 [YALI0A08998g] | -
D glucosamine 6 phosphate reversible uniport | D Glucosamine 6 phosphate [extracellular] <=> D Glucosamine 6 phosphate [cytoplasm] | several | - | - | -
Glycoaldehydye reversible transport | Glycolaldehyde [extracellular] <=> Glycolaldehyde [cytoplasm] | several | - | - | -
L glutamine reversible transport via proton symport | H [extracellular] + L_Glutamine [extracellular] <=> H [cytoplasm] + L_Glutamine [cytoplasm] | several | - | COBRAProtein121 [YALI0B16522g] or COBRAProtein153 [YALI0C00451g] | -
L glutamate transport via proton symport reversible | H [extracellular] + L_Glutamate [extracellular] <=> H [cytoplasm] + L_Glutamate [cytoplasm] | several | - | COBRAProtein446 [YALI0E20713g] or COBRAProtein217 [YALI0C21626g] or COBRAProtein121 [YALI0B16522g] or COBRAProtein153 [YALI0C00451g] | -
glycerol transport via channel | Glycerol [cytoplasm] <=> Glycerol [extracellular] | several | - | COBRAProtein507 [YALI0F00462g] | -
glycine reversible transport via proton symport | H [extracellular] + Glycine [extracellular] <=> H [cytoplasm] + Glycine [cytoplasm] | several | - | COBRAProtein121 [YALI0B16522g] or COBRAProtein153 [YALI0C00451g] or COBRAProtein293 [YALI0D15422g] | -
guanosine transport in via proton symport | H [extracellular] + Guanosine [extracellular] => H [cytoplasm] + Guanosine [cytoplasm] | several | - | - | -
oxidized glutathione irreversible uniport | Oxidized_glutathione [extracellular] => Oxidized_glutathione [cytoplasm] | several | - | - | -
guanine reversible transport via proton symport | H [extracellular] + Guanine [extracellular] <=> H [cytoplasm] + Guanine [cytoplasm] | several | - | COBRAProtein636 [YALI0F30569g] or COBRAProtein636 [YALI0F30569g] or COBRAProtein264 [YALI0D07392g] | -
Hexadecanoate n C160 transport in via uniport | Hexadecanoate n C160 [extracellular] => Hexadecanoate n C160 [cytoplasm] | several | - | - | -
hexadecenoate n C161 transport in via uniport | Hexadecenoate n C161 [extracellular] => Hexadecenoate n C161 [cytoplasm] | several | - | - | -
L histidine reversible transport via proton symport | H [extracellular] + L_Histidine [extracellular] <=> H [cytoplasm] + L_Histidine [cytoplasm] | several | - | COBRAProtein121 [YALI0B16522g] | -
hypoxanthine reversible transport via proton symport | H [extracellular] + Hypoxanthine [extracellular] <=> H [cytoplasm] + Hypoxanthine [cytoplasm] | several | - | - | -
L isoleucine reversible transport via proton symport | H [extracellular] + L_Isoleucine [extracellular] <=> H [cytoplasm] + L_Isoleucine [cytoplasm] | several | - | COBRAProtein121 [YALI0B16522g] | -
inosine transport in via proton symport | H [extracellular] + Inosine [extracellular] => H [cytoplasm] + Inosine [cytoplasm] | several | - | - | -
potassium reversible transport via proton symport | H [extracellular] + potassium [extracellular] <=> H [cytoplasm] + potassium [cytoplasm] | several | - | - | -
L leucine reversible transport via proton symport | H [extracellular] + L_Leucine [extracellular] <=> H [cytoplasm] + L_Leucine [cytoplasm] | several | - | COBRAProtein121 [YALI0B16522g] or COBRAProtein153 [YALI0C00451g] or COBRAProtein293 [YALI0D15422g] | -
L lysine reversible transport via proton symport | H [extracellular] + L_Lysine [extracellular] <=> H [cytoplasm] + L_Lysine [cytoplasm] | several | - | COBRAProtein132 [YALI0B19338g] or COBRAProtein121 [YALI0B16522g] | -
L lactate reversible transport via proton symport | H [extracellular] + L_Lactate [extracellular] <=> H [cytoplasm] + L_Lactate [cytoplasm] | several | - | COBRAProtein331 [YALI0D24607g] | -
maltose transport in via proton symport | H [extracellular] + Maltose [extracellular] => H [cytoplasm] + Maltose [cytoplasm] | several | - | COBRAProtein32 [YALI0A14212g] | -
D mannose transport in via proton symport | H [extracellular] + D_Mannose [extracellular] => H [cytoplasm] + D_Mannose [cytoplasm] | several | - | COBRAProtein230 [YALI0D00132g] or COBRAProtein236 [YALI0D01111g] or COBRAProtein310 [YALI0D18876g] or COBRAProtein58 [YALI0B01342g] or COBRAProtein457 [YALI0E23287g] or COBRAProtein52 [YALI0B00396g] or COBRAProtein4 [YALI0A01958g] or COBRAProtein15 [YALI0A08998g] | -
melibiose transport in via symport | H [extracellular] + Melibiose [extracellular] => H [cytoplasm] + Melibiose [cytoplasm] | several | - | - | -
L methionine reversible transport via proton symport | H [extracellular] + L_Methionine [extracellular] <=> H [cytoplasm] + L_Methionine [cytoplasm] | several | - | COBRAProtein121 [YALI0B16522g] or COBRAProtein619 [YALI0F25795g] | -
S methylmethionine permease | H [extracellular] + S Methyl L methionine [extracellular] => H [cytoplasm] + S Methyl L methionine [cytoplasm] | several | - | COBRAProtein121 [YALI0B16522g] | -
sodium proton antiporter HNA is 11 | H [extracellular] + Sodium [cytoplasm] <=> H [cytoplasm] + Sodium [extracellular] | several | - | COBRAProtein154 [YALI0C00759g] | -
nmntp | H [extracellular] + NMN [extracellular] => H [cytoplasm] + NMN [cytoplasm] | several | - | - | -
Octadecanoate n C180 transport in via uniport | octadecanoate n C180 [extracellular] => octadecanoate n C180 [cytoplasm] | several | - | - | -
Octadecenoate n C181 transport in via uniport | octadecenoate n C181 [extracellular] => octadecenoate n C181 [cytoplasm] | several | - | - | -
Octadecynoate n C182 transport in via uniport | octadecadienoate n C182 [extracellular] => octadecadienoate n C182 [cytoplasm] | several | - | - | -
orntithine reversible transport in via proton symport | H [extracellular] + Ornithine [extracellular] <=> H [cytoplasm] + Ornithine [cytoplasm] | several | - | COBRAProtein121 [YALI0B16522g] or COBRAProtein132 [YALI0B19338g] | -
PAP reversible uniport | Adenosine 3 5 bisphosphate [extracellular] <=> Adenosine 3 5 bisphosphate [cytoplasm] | several | - | - | -
ATPase cytosolic | H2O [cytoplasm] + ATP [cytoplasm] => Phosphate [cytoplasm] + ADP [cytoplasm] + H [extracellular] | several | 3.6.1.15, 3.6.1.3, 3.6.1.5 | COBRAProtein144 [YALI0B22066g] | -
CO2 transporter via diffusion | CO2 [extracellular] <=> CO2 [cytoplasm] | several | - | - | -
glucose transport uniport | D_Glucose [extracellular] => D_Glucose [cytoplasm] | several | - | COBRAProtein230 [YALI0D00132g] or COBRAProtein236 [YALI0D01111g] or COBRAProtein310 [YALI0D18876g] or COBRAProtein58 [YALI0B01342g] or COBRAProtein457 [YALI0E23287g] or COBRAProtein52 [YALI0B00396g] or COBRAProtein4 [YALI0A01958g] or COBRAProtein15 [YALI0A08998g] | -
H2O transport via diffusion | H2O [extracellular] <=> H2O [cytoplasm] | several | - | - | -
inositol transport in via proton symport | H [extracellular] + myo_Inositol [extracellular] => H [cytoplasm] + myo [cytoplasm] | several | - | COBRAProtein611 [YALI0F23903g] | -
ammonia reversible transport | Ammonium [extracellular] <=> Ammonium [cytoplasm] | several | - | COBRAProtein469 [YALI0E27203g] or COBRAProtein569 [YALI0F12925g] or COBRAProtein221 [YALI0C23298g] or COBRAProtein224 [YALI0C23617g] or COBRAProtein45 [YALI0A19228g] or COBRAProtein581 [YALI0F16896g] or COBRAProtein5 [YALI0A02244g] or COBRAProtein102 [YALI0B13794g] | -
o2 transport diffusion | O2 [extracellular] <=> O2 [cytoplasm] | several | - | - | -
L phenylalanine reversible transport via proton symport | H [extracellular] + L_Phenylalanine [extracellular] <=> H [cytoplasm] + L_Phenylalanine [cytoplasm] | several | - | COBRAProtein121 [YALI0B16522g] | -
phosphate reversible transport via symport | H [extracellular] + Phosphate [extracellular] <=> H [cytoplasm] + Phosphate [cytoplasm] | several | - | COBRAProtein34 [YALI0A15125g] or COBRAProtein485 [YALI0E31064g] or COBRAProtein458 [YALI0E23859g] or COBRAProtein485 [YALI0E31064g] or COBRAProtein485 [YALI0E31064g] or COBRAProtein268 [YALI0D08382g] | -
sulfate irreversible uniport | Sulfate [extracellular] => Sulfate [cytoplasm] | several | - | COBRAProtein128 [YALI0B17930g] or COBRAProtein602 [YALI0F23023g] | -
Pantothenate reversible transport via proton symport | H [extracellular] + R Pantothenate [extracellular] <=> H [cytoplasm] + R Pantothenate [cytoplasm] | several | - | COBRAProtein544 [YALI0F06842g] | -
L proline reversible transport via proton symport | H [extracellular] + L_Proline [extracellular] <=> H [cytoplasm] + L_Proline [cytoplasm] | several | - | COBRAProtein121 [YALI0B16522g] or COBRAProtein293 [YALI0D15422g] | -
putrescine transport in via proton symport | H [extracellular] + Putrescine [extracellular] => H [cytoplasm] + Putrescine [cytoplasm] | several | - | - | -
pyruvate transport in via proton symport | H [extracellular] + Pyruvate [extracellular] => H [cytoplasm] + Pyruvate [cytoplasm] | several | - | COBRAProtein331 [YALI0D24607g] | -
riboflavin transport in via proton symport | H [extracellular] + Riboflavin [extracellular] => H [cytoplasm] + Riboflavin [cytoplasm] | several | - | - | -
ribose transport in via proton symporter | H [extracellular] + D_Ribose [extracellular] => H [cytoplasm] + D_Ribose [cytoplasm] | several | - | - | -
D sorbitol transport via passive diffusion | D_Sorbitol [extracellular] <=> D_Sorbitol [cytoplasm] | several | - | - | -
L sorbitol transport via passive diffusion | L_Sorbitol [extracellular] <=> L_Sorbitol [cytoplasm] | several | - | - | -
L serine reversible transport via proton symport | H [extracellular] + L_Serine [extracellular] <=> H [cytoplasm] + L_Serine [cytoplasm] | several | - | COBRAProtein446 [YALI0E20713g] or COBRAProtein121 [YALI0B16522g] or COBRAProtein153 [YALI0C00451g] | -
spermidine transport in via proton symport | H [extracellular] + Spermidine [extracellular] => H [cytoplasm] + Spermidine [cytoplasm] | several | - | - | -
spermine irreversible uniport | Spermine [extracellular] => Spermine [cytoplasm] | several | - | COBRAProtein11 [YALI0A07447g] or COBRAProtein524 [YALI0F03751g] or COBRAProtein166 [YALI0C04477g] or COBRAProtein546 [YALI0F07062g] or COBRAProtein387 [YALI0E10483g] or COBRAProtein127 [YALI0B17776g] or COBRAProtein316 [YALI0D20834g] or COBRAProtein307 [YALI0D17974g] | -
L sorbose reversible transport | L_Sorbose [extracellular] <=> L_Sorbose [cytoplasm] | several | - | - | -
succinate transport via proton symport | H [extracellular] + Succinate [extracellular] <=> H [cytoplasm] + Succinate [cytoplasm] | several | - | - | -
thymidine transport in via proton symport | H [extracellular] + Thymidine [extracellular] => H [cytoplasm] + Thymidine [cytoplasm] | several | - | - | -
Thiamine transport in via proton symport | H [extracellular] + Thiamin [extracellular] => H [cytoplasm] + Thiamin [cytoplasm] | several | - | COBRAProtein254 [YALI0D05621g] or COBRAProtein254 [YALI0D05621g] | -
L threonine reversible transport via proton symport | H [extracellular] + L_Threonine [extracellular] <=> H [cytoplasm] + L_Threonine [cytoplasm] | several | - | COBRAProtein121 [YALI0B16522g] | -
thymine reversible transport via proton antiport | H [extracellular] + Thymine [cytoplasm] <=> H [cytoplasm] + Thymine [extracellular] | several | - | - | -
trehalose transport in via proton symporter | H [extracellular] + Trehalose [extracellular] => H [cytoplasm] + Trehalose [cytoplasm] | several | - | - | -
L tryptophan reversible transport via proton symport | H [extracellular] + L_Tryptophan [extracellular] <=> H [cytoplasm] + L_Tryptophan [cytoplasm] | several | - | COBRAProtein121 [YALI0B16522g] | -
Tetradecanoate n C140 transport in via uniport | tetradecanoate n C140 [extracellular] => tetradecanoate n C140 [cytoplasm] | several | - | - | -
L tyrosine reversible transport via proton symport | H [extracellular] + L_Tyrosine [extracellular] <=> H [cytoplasm] + L_Tyrosine [cytoplasm] | several | - | COBRAProtein121 [YALI0B16522g] | -
uracil transport in via proton symport | H [extracellular] + Uracil [extracellular] => H [cytoplasm] + Uracil [cytoplasm] | several | - | COBRAProtein254 [YALI0D05621g] | -
urea reversible transport via proton symport 2 H | 2 H [extracellular] + Urea [extracellular] <=> 2 H [cytoplasm] + Urea [cytoplasm] | several | - | COBRAProtein72 [YALI0B04202g] | -
uridine transport in via proton symport | H [extracellular] + Uridine [extracellular] => H [cytoplasm] + Uridine [cytoplasm] | several | - | COBRAProtein254 [YALI0D05621g] | -
L valine reversible transport via proton symport | H [extracellular] + L_Valine [extracellular] <=> H [cytoplasm] + L_Valine [cytoplasm] | several | - | COBRAProtein121 [YALI0B16522g] | -
xanthine reversible transport | Xanthine [extracellular] <=> Xanthine [cytoplasm] | several | - | - | -
xanthosine transport in via proton symport | H [extracellular] + Xanthosine [extracellular] => H [cytoplasm] + Xanthosine [cytoplasm] | several | - | - | -
Xylitol transport via passive diffusion | Xylitol [extracellular] <=> Xylitol [cytoplasm] | several | - | - | -
D xylose reversible transport | D_Xylose [extracellular] <=> D_Xylose [cytoplasm] | several | - | - | -
zymosterol reversible transport | zymosterol [extracellular] <=> zymosterol [cytoplasm] | several | - | COBRAProtein585 [YALI0F17996g] | -
Hexanoate n C60 transport in via uniport YL | Hexadecanoate n C160 [extracellular] => Hexadecanoate n C160 [cytoplasm] | several | - | COBRAProtein214 [YALI0C20265g] or COBRAProtein646 [YALIB02544g] | -
butanoate n C40 transport in via uniport YL | butanoate [extracellular] => butanoate [cytoplasm] | several | - | - | -
decanoate transport in via uniport | Decanoate n C100 [extracellular] => Decanoate n C100 [cytoplasm] | several | - | COBRAProtein214 [YALI0C20265g] or COBRAProtein646 [YALIB02544g] | -
alpha ketoglutaratemalate transporter | 2_Oxoglutarate [extracellular] + L_Malate [cytoplasm] => 2_Oxoglutarate [cytoplasm] + L_Malate [extracellular] | several | - | - | -
L malate reversible transport via proton symport | H [extracellular] + L_Malate [extracellular] => H [cytoplasm] + L_Malate [cytoplasm] | several | - | - | -